Pathway: Metabolic pathways - Caldimonas thermodepolymerans (part 5 of 7)
KEGG pathway sthm01100
Organism: Caldimonas thermodepolymerans (Prokaryotes > Bacteria > Betaproteobacteria > Caldimonas)
Projected from a reference pathway through KEGG orthologs, so not all of it need apply to this organism.

Further reactions:
* Glutarate <=> Glutaryl-CoA. Glutarate + Succinyl-CoA <=> Glutaryl-CoA + Succinate (R13035, EC 2.8.3.-). Catalysed by glutaryl-CoA transferase: IS481_13845.
* Glutaryl-CoA <=> Crotonoyl-CoA. Glutaryl-CoA + Electron-transferring flavoprotein <=> Crotonoyl-CoA + Reduced electron-transferring flavoprotein + CO2 (R02488, EC 1.3.8.6). Catalysed by glutaryl-CoA dehydrogenase: IS481_13840.
* D-Lysine <=> 6-Amino-2-oxohexanoate (R13034). Catalysed by D-lysine oxidase: IS481_02310.
* L-2-Aminoadipate 6-semialdehyde <=> L-2-Aminoadipate (R13037). Catalysed by L-aminoadipate-semialdehyde dehydrogenase: IS481_14925.
* L-2-Aminoadipate <=> 2-Oxoadipate. L-2-Aminoadipate + 2-Oxoglutarate <=> 2-Oxoadipate + L-Glutamate (R01939, EC 2.6.1.39). Catalysed by 2-aminoadipate transaminase: IS481_16445.
* Hydrogenobyrinate <=> Hydrogenobyrinate a,c diamide. Hydrogenobyrinate + 2 L-Glutamine + 2 ATP + 2 H2O <=> Hydrogenobyrinate a,c diamide + 2 Orthophosphate + 2 L-Glutamate + 2 ADP (R05224, EC 6.3.5.9). Catalysed by cobyrinic acid a,c-diamide synthase: IS481_09550.
* 2-Phosphoglycolate <=> Glycolate. 2-Phosphoglycolate + H2O <=> Glycolate + Orthophosphate (R01334, EC 3.1.3.18). Catalysed by phosphoglycolate phosphatase: IS481_04685, gph (IS481_16140).
* Glycolate + Oxygen <=> Glyoxylate + Hydrogen peroxide (R00475, EC 1.1.3.15). Catalysed by glycolate dehydrogenase FAD-linked subunit: IS481_16640; glycolate dehydrogenase FAD-binding subunit: glcE (IS481_16645); glycolate dehydrogenase iron-sulfur subunit: glcF (IS481_16650).
* Glyoxylate + L-Glutamate <=> 2-Oxoglutarate + Glycine. Glycine + 2-Oxoglutarate <=> Glyoxylate + L-Glutamate (R00372, EC 2.6.1.-). Catalysed by 2-aminoadipate transaminase: IS481_16445.
* Glyoxylate <=> Glycine. L-Alanine + Glyoxylate <=> Pyruvate + Glycine (R00369, EC 2.6.1.-). Catalysed by 2-aminoadipate transaminase: IS481_16445.
* Hydroxypyruvate <=> D-Glycerate. D-Glycerate + NADP+ <=> Hydroxypyruvate + NADPH + H+ (R01392, EC 1.1.1.79, 1.1.1.81). Catalysed by glyoxylate/hydroxypyruvate/2-ketogluconate reductase: IS481_07520; glyoxylate/hydroxypyruvate reductase: IS481_01735.
* Uridine <=> alpha-D-Ribose 1-phosphate. Uridine + Orthophosphate <=> Uracil + alpha-D-Ribose 1-phosphate (R01876, EC 2.4.2.2). Catalysed by purine/pyrimidine-nucleoside phosphorylase: IS481_06030.
* Demethylmenaquinol <=> Menaquinol. Demethylmenaquinol + S-Adenosyl-L-methionine <=> Menaquinol + S-Adenosyl-L-homocysteine (R09736, EC 2.1.1.163). Catalysed by demethylmenaquinone methyltransferase / 2-methoxy-6-polyprenyl-1,4-benzoquinol methylase: ubiE.
* D-Xylulose <=> D-Xylulose 5-phosphate. ATP + D-Xylulose <=> ADP + D-Xylulose 5-phosphate (R01639, EC 2.7.1.17). Catalysed by xylulokinase: xylB (IS481_06510).
* Cob(II)yrinate a,c diamide <=> Adenosyl cobyrinate a,c diamide. 2 ATP + 2 Cob(II)yrinate a,c diamide + [Reduced NADPH---hemoprotein reductase] <=> 2 Triphosphate + 2 Adenosyl cobyrinate a,c diamide + [Oxidized NADPH---hemoprotein reductase] (R12184, EC 2.5.1.17). Catalysed by cob(I)alamin adenosyltransferase: IS481_18125; cob(I)alamin adenosyltransferase: IS481_09545.
* Adenosyl cobyrinate hexaamide <=> Adenosyl cobinamide. ATP + Adenosyl cobyrinate hexaamide + (R)-1-Aminopropan-2-ol <=> ADP + Orthophosphate + Adenosyl cobinamide (R07302, EC 6.3.1.10). Catalysed by adenosylcobinamide-phosphate synthase: IS481_06185, ampE (IS481_09560).
* Adenosyl cobyrinate hexaamide <=> Adenosyl cobinamide phosphate. Adenosyl cobyrinate hexaamide + D-1-Aminopropan-2-ol O-phosphate + ATP <=> Adenosyl cobinamide phosphate + ADP + Orthophosphate (R06529, EC 6.3.1.10). Catalysed by adenosylcobinamide-phosphate synthase: IS481_06185, ampE.
* Dimethylbenzimidazole <=> N1-(5-Phospho-alpha-D-ribosyl)-5,6-dimethylbenzimidazole. Nicotinate D-ribonucleotide + Dimethylbenzimidazole <=> Nicotinate + N1-(5-Phospho-alpha-D-ribosyl)-5,6-dimethylbenzimidazole + H+ (R04148, EC 2.4.2.21). Catalysed by nicotinate-nucleotide--dimethylbenzimidazole phosphoribosyltransferase: IS481_15475.
* 2-(1,2-Epoxy-1,2-dihydrophenyl)acetyl-CoA <=> 2-Oxepin-2(3H)-ylideneacetyl-CoA (R09837, EC 5.3.3.18). Catalysed by 2-(1,2-epoxy-1,2-dihydrophenyl)acetyl-CoA isomerase: IS481_02930.
* 3-Oxo-5,6-dehydrosuberyl-CoA <=> 5-Carboxy-2-pentenoyl-CoA. 3-Oxo-5,6-dehydrosuberyl-CoA + CoA <=> 5-Carboxy-2-pentenoyl-CoA + Acetyl-CoA (R09839, EC 2.3.1.223). Catalysed by 2-(1,2-epoxy-1,2-dihydrophenyl)acetyl-CoA isomerase: IS481_02930.
* 5-Carboxy-2-pentenoyl-CoA <=> (3S)-3-Hydroxyadipyl-CoA. 5-Carboxy-2-pentenoyl-CoA + H2O <=> (3S)-3-Hydroxyadipyl-CoA (R06942, EC 4.2.1.17). Catalysed by enoyl-CoA hydratase: IS481_04495.
* 3-Oxoadipyl-CoA <=> Succinyl-CoA. Succinyl-CoA + Acetyl-CoA <=> CoA + 3-Oxoadipyl-CoA (R00829, EC 2.3.1.16). Catalysed by acetyl-CoA acyltransferase: IS481_04280.
* Coproporphyrin III <=> Fe-coproporphyrin III. Fe-coproporphyrin III + 2 H+ <=> Coproporphyrin III + Fe2+ (R11329, EC 4.99.1.9). Catalysed by protoporphyrin/coproporphyrin ferrochelatase: IS481_10785.
* Pyruvate <=> L-Alanine. L-Alanine + 2-Oxoglutarate <=> Pyruvate + L-Glutamate (R00258, EC 2.6.1.2). Catalysed by alanine-synthesizing transaminase: IS481_09695.
* Anthraniloyl-CoA <=> 2-Methylquinolin-4-ol. Anthraniloyl-CoA + 2 Malonyl-CoA <=> 2-Methylquinolin-4-ol + 3 CO2 + 3 CoA (R12049, EC 2.3.1.-). Catalysed by acyl carrier protein: acpP (IS481_04595).
* Indoleglycerol phosphate <=> Indole. Indoleglycerol phosphate <=> Indole + D-Glyceraldehyde 3-phosphate (R02340, EC 4.2.1.20). Catalysed by tryptophan synthase alpha chain: IS481_11770; tryptophan synthase beta chain: trpB.
* Acetate <=> Acetyl-CoA. ATP + Acetate + CoA <=> AMP + Diphosphate + Acetyl-CoA (R00235, EC 6.2.1.1). Catalysed by acetyl-CoA synthetase: IS481_05420, acs (IS481_11435).
* D-Glucose 1-phosphate <=> UDP-glucose. UTP + D-Glucose 1-phosphate <=> Diphosphate + UDP-glucose (R00289, EC 2.7.7.9). Catalysed by UTP--glucose-1-phosphate uridylyltransferase: galU (IS481_05715).
* 2-Aminomuconate semialdehyde <=> 2-Aminomuconate. 2-Aminomuconate semialdehyde + NAD+ + H2O <=> 2-Aminomuconate + H+ + NADH (R03889, EC 1.2.1.32). Catalysed by aminomuconate-semialdehyde/2-hydroxymuconate-6-semialdehyde dehydrogenase: IS481_10520.
* 5,10-Methylenetetrahydrofolate <=> 5-Methyltetrahydrofolate. 5-Methyltetrahydrofolate + NAD+ <=> 5,10-Methylenetetrahydrofolate + NADH + H+ (R07168, EC 1.5.1.54). Catalysed by methylenetetrahydrofolate reductase (NADH): metF (IS481_03400).
* Thiamin monophosphate <=> Thiamine. Thiamin monophosphate + H2O <=> Thiamine + Orthophosphate (R02135, EC 3.1.3.100). Catalysed by ribosome biogenesis GTPase / thiamine phosphate phosphatase: rsgA (IS481_06190).
* 2-trans,6-trans-Farnesal <=> Farnesoic acid. 2-trans,6-trans-Farnesal + NAD+ + H2O <=> Farnesoic acid + NADH + H+ (R08146, EC 1.2.1.3). Catalysed by aldehyde dehydrogenase (NAD+): IS481_04230.
* 3-Ureidopropionate <=> beta-Alanine. 3-Ureidopropionate + H2O <=> beta-Alanine + CO2 + Ammonia (R00905, EC 3.5.1.6). Catalysed by beta-ureidopropionase / N-carbamoyl-L-amino-acid hydrolase: IS481_00055, uraD (IS481_04850).
* (R)-3-Ureidoisobutyrate <=> (R)-3-Amino-2-methylpropanoate. (R)-3-Ureidoisobutyrate + H2O <=> (R)-3-Amino-2-methylpropanoate + CO2 + Ammonia (R04666, EC 3.5.1.6). Catalysed by beta-ureidopropionase / N-carbamoyl-L-amino-acid hydrolase: IS481_00055, uraD.
* Dethiobiotin <=> Biotin. Dethiobiotin + Sulfur donor + 2 S-Adenosyl-L-methionine + 2 e- + 2 H+ <=> Biotin + 2 L-Methionine + 2 5'-Deoxyadenosine (R01078, EC 2.8.1.6). Catalysed by biotin synthase: bioB (IS481_08760).
* 5-Hydroxyisourate <=> 5-Hydroxy-2-oxo-4-ureido-2,5-dihydro-1H-imidazole-5-carboxylate. 5-Hydroxyisourate + H2O <=> 5-Hydroxy-2-oxo-4-ureido-2,5-dihydro-1H-imidazole-5-carboxylate (R06601, EC 3.5.2.17). Catalysed by 5-hydroxyisourate hydrolase: uraH (IS481_04865).
* (S)-Allantoin <=> Allantoate. (S)-Allantoin + H2O <=> Allantoate (R02425, EC 3.5.2.5). Catalysed by allantoinase: puuE (IS481_04855).
* L-Threonine <=> 2-Oxobutanoate. L-Threonine <=> 2-Oxobutanoate + Ammonia (R00996, EC 4.3.1.19). Catalysed by threonine dehydratase: ilvA (IS481_15470).
* S-Adenosyl-L-homocysteine <=> S-Ribosyl-L-homocysteine. S-Adenosyl-L-homocysteine + H2O <=> S-Ribosyl-L-homocysteine + Adenine (R00194, EC 3.2.2.9). Catalysed by adenosylhomocysteine nucleosidase: IS481_01030.
* 7,8-Dihydroneopterin 3'-triphosphate <=> 6-Pyruvoyltetrahydropterin. 7,8-Dihydroneopterin 3'-triphosphate <=> 6-Pyruvoyltetrahydropterin + Triphosphate (R04286, EC 4.2.3.12). Catalysed by 6-pyruvoyltetrahydropterin/6-carboxytetrahydropterin synthase: IS481_00505.
* L-Serine <=> O-Acetyl-L-serine. L-Serine + Acetyl-CoA <=> O-Acetyl-L-serine + CoA (R00586, EC 2.3.1.30). Catalysed by serine O-acetyltransferase: cysE (IS481_06980), cysE (IS481_12305).
* (2R)-3-Sulfolactate <=> 3-Sulfopyruvate. (2R)-3-Sulfolactate + NAD+ <=> 3-Sulfopyruvate + NADH + H+ (R07136, EC 1.1.1.37). Catalysed by malate dehydrogenase: IS481_11855.
* L-Arginine <=> L-Ornithine + Urea. L-Arginine + H2O <=> L-Ornithine + Urea (R00551, EC 3.5.3.1). Catalysed by arginase: rocF (IS481_05220).
* Propanoyl-CoA <=> Propenoyl-CoA. Electron-transferring flavoprotein + Propanoyl-CoA <=> Reduced electron-transferring flavoprotein + Propenoyl-CoA (R04432, EC 1.3.8.1). Catalysed by butyryl-CoA dehydrogenase: IS481_02740.
* 3-Oxopropanoate <=> Acetyl-CoA. 3-Oxopropanoate + CoA + NAD+ <=> Acetyl-CoA + CO2 + NADH + H+ (R00705, EC 1.2.1.18, 1.2.1.27). Catalysed by malonate-semialdehyde dehydrogenase (acetylating) / methylmalonate-semialdehyde dehydrogenase: IS481_17710.
* 3-Oxopropanoate <=> Acetyl-CoA. 3-Oxopropanoate + CoA + NADP+ <=> Acetyl-CoA + CO2 + NADPH + H+ (R00706, EC 1.2.1.18). Catalysed by malonate-semialdehyde dehydrogenase (acetylating) / methylmalonate-semialdehyde dehydrogenase: IS481_17710.
* 2-Hydroxycyclohexane-1-carbonyl-CoA <=> 2-Oxocyclohexane-1-carbonyl-CoA. 2-Hydroxycyclohexane-1-carbonyl-CoA + NAD+ <=> 2-Oxocyclohexane-1-carbonyl-CoA + NADH + H+ (R05582, EC 1.1.1.-). Catalysed by 2-hydroxycyclohexanecarboxyl-CoA dehydrogenase: IS481_02885.
* Acetoacetate <=> (R)-3-Hydroxybutanoate. (R)-3-Hydroxybutanoate + NAD+ <=> Acetoacetate + NADH + H+ (R01361, EC 1.1.1.30). Catalysed by 3-hydroxybutyrate dehydrogenase: IS481_09450.
* 1-Dephospho-KDO2-lipid A <=> 1-PEtN-KDO2-lipid A. Phosphatidylethanolamine + 1-Dephospho-KDO2-lipid A <=> Diacylglycerol + 1-PEtN-KDO2-lipid A (R12202, EC 2.7.8.43). Catalysed by lipid A ethanolaminephosphotransferase: IS481_11640.
* L-Serine <=> Pyruvate. L-Serine <=> Pyruvate + Ammonia (R00220, EC 4.3.1.17, 4.3.1.19). Catalysed by L-serine dehydratase: IS481_11195; threonine dehydratase: ilvA.
* 3-Aminopropanal <=> beta-Alanine. 3-Aminopropanal + NAD+ + H2O <=> beta-Alanine + NADH + H+ (R00904, EC 1.2.1.3). Catalysed by aldehyde dehydrogenase (NAD+): IS481_04230.
* CDP-4-dehydro-6-deoxy-D-glucose <=> CDP-4-dehydro-3,6-dideoxy-D-glucose. CDP-4-dehydro-3,6-dideoxy-D-glucose + NAD+ + H2O <=> CDP-4-dehydro-6-deoxy-D-glucose + NADH + H+ (R03391, EC 1.17.1.1). Catalysed by CDP-4-dehydro-6-deoxyglucose reductase, E3: IS481_05615.
* CDP-4-dehydro-6-deoxy-D-glucose <=> CDP-4-dehydro-3,6-dideoxy-D-glucose. CDP-4-dehydro-3,6-dideoxy-D-glucose + NADP+ + H2O <=> CDP-4-dehydro-6-deoxy-D-glucose + NADPH + H+ (R03392, EC 1.17.1.1). Catalysed by CDP-4-dehydro-6-deoxyglucose reductase, E3: IS481_05615.
* L-Histidine <=> Hercynine. L-Histidine + 3 S-Adenosyl-L-methionine + H+ <=> Hercynine + 3 S-Adenosyl-L-homocysteine (R01169, EC 2.1.1.44). Catalysed by L-histidine Nalpha-methyltransferase: egtD (IS481_08780).
* 1D-myo-Inositol 3-phosphate <=> myo-Inositol. 1D-myo-Inositol 3-phosphate + H2O <=> myo-Inositol + Orthophosphate (R01187, EC 3.1.3.25). Catalysed by myo-inositol-1(or 4)-monophosphatase: IS481_06970.
* N4-Acetylaminobutanal <=> 4-Acetamidobutanoate. N4-Acetylaminobutanal + NAD+ + H2O <=> 4-Acetamidobutanoate + NADH + H+ (R05050, EC 1.2.1.3). Catalysed by aldehyde dehydrogenase (NAD+): IS481_04230.
* (S)-Malate <=> Pyruvate + CO2. (S)-Malate + NADP+ <=> Pyruvate + CO2 + NADPH + H+ (R00216, EC 1.1.1.40). Catalysed by malate dehydrogenase (oxaloacetate-decarboxylating)(NADP+): IS481_01705, IS481_02360.
* Sulfate <=> Adenylyl sulfate. ATP + Sulfate <=> Diphosphate + Adenylyl sulfate (R00529, EC 2.7.7.4). Catalysed by sulfate adenylyltransferase subunit 1: IS481_07460; sulfate adenylyltransferase subunit 2: cysD (IS481_07465).
* 3'-Phosphoadenylyl sulfate <=> Sulfite. Thioredoxin + 3'-Phosphoadenylyl sulfate <=> Thioredoxin disulfide + Sulfite + Adenosine 3',5'-bisphosphate (R02021, EC 1.8.4.8). Catalysed by phosphoadenosine phosphosulfate reductase: IS481_07470.
* Sulfite <=> Hydrogen sulfide. Hydrogen sulfide + 3 NADP+ + 3 H2O <=> Sulfite + 3 NADPH + 3 H+ (R00858, EC 1.8.1.2). Catalysed by sulfite reductase (NADPH) hemoprotein beta-component: IS481_07480.
* 2-Oxo-2,3-dihydrofuran-5-acetate <=> 3-Oxoadipate. 2-Oxo-2,3-dihydrofuran-5-acetate + H2O <=> 3-Oxoadipate (R02991, EC 3.1.1.24). Catalysed by 3-oxoadipate enol-lactonase: pcaD (IS481_15020).
* 1-Acyl-sn-glycerol 3-phosphate <=> Phosphatidate. Phosphatidate + CoA <=> 1-Acyl-sn-glycerol 3-phosphate + Acyl-CoA (R02241, EC 2.3.1.51). Catalysed by 1-acyl-sn-glycerol-3-phosphate acyltransferase: IS481_02685, IS481_14390.
* 2,5-Dioxopentanoate <=> 2-Oxoglutarate. 2,5-Dioxopentanoate + NADP+ + H2O <=> 2-Oxoglutarate + NADPH + H+ (R00264, EC 1.2.1.3). Catalysed by aldehyde dehydrogenase (NAD+): IS481_04230.
* Prephenate <=> 3-(4-Hydroxyphenyl)pyruvate. Prephenate + NAD+ <=> 3-(4-Hydroxyphenyl)pyruvate + CO2 + NADH + H+ (R01728, EC 1.3.1.12). Catalysed by prephenate dehydrogenase: IS481_06290.
* Succinate semialdehyde <=> Succinate. Succinate semialdehyde + NAD+ + H2O <=> Succinate + NADH + H+ (R00713, EC 1.2.1.16). Catalysed by succinate-semialdehyde dehydrogenase / glutarate-semialdehyde dehydrogenase: IS481_00100, IS481_11610.
* Succinate semialdehyde <=> Succinate. Succinate semialdehyde + NADP+ + H2O <=> Succinate + NADPH + H+ (R00714, EC 1.2.1.16, 1.2.1.79). Catalysed by succinate-semialdehyde dehydrogenase / glutarate-semialdehyde dehydrogenase: IS481_00100, IS481_11610.
* Prephenate <=> L-Arogenate. Oxaloacetate + L-Arogenate <=> L-Aspartate + Prephenate (R01731, EC 2.6.1.57). Catalysed by aromatic-amino-acid transaminase: IS481_07135.
* 4,5-Dihydroxyphthalate <=> 3,4-Dihydroxybenzoate. 4,5-Dihydroxyphthalate <=> 3,4-Dihydroxybenzoate + CO2 (R01635, EC 4.1.1.55). Catalysed by 4,5-dihydroxyphthalate decarboxylase: IS481_16085, IS481_17590.
* L-Arogenate <=> L-Phenylalanine. L-Arogenate <=> L-Phenylalanine + H2O + CO2 (R00691, EC 4.2.1.51). Catalysed by chorismate mutase / prephenate dehydratase: pheA.
* Starch <=> D-Glucose 1-phosphate. Starch + Orthophosphate <=> Amylose + D-Glucose 1-phosphate (R02111, EC 2.4.1.1). Catalysed by 4-alpha-glucanotransferase: IS481_09045.
* Hexadecanoic acid <=> Palmitoyl-CoA. ATP + Hexadecanoic acid + CoA <=> AMP + Palmitoyl-CoA + Diphosphate (R01280, EC 6.2.1.3). Catalysed by long-chain-fatty-acid---CoA ligase: IS481_01035, IS481_02810, IS481_03180, IS481_15320, IS481_15570.
* Ubiquinone + NADH + H+ => Ubiquinol + NAD+. Ubiquinone + NADH + H+ + 4 H+ <=> Ubiquinol + NAD+ + 4 H+ (R11945, EC 7.1.1.2). Catalysed by NADH-quinone oxidoreductase subunit A: IS481_11330; NADH-quinone oxidoreductase subunit B: IS481_11325, IS481_15015; NADH-quinone oxidoreductase subunit C: IS481_11320; NADH-quinone oxidoreductase subunit D: IS481_11315; NADH-quinone oxidoreductase subunit E: nuoE (IS481_11310); NADH-quinone oxidoreductase subunit F: nuoF (IS481_11305); NADH-quinone oxidoreductase subunit G: IS481_11300; NADH-quinone oxidoreductase subunit H: nuoH (IS481_11295); NADH-quinone oxidoreductase subunit I: nuoI (IS481_11290); NADH-quinone oxidoreductase subunit J: IS481_11285; NADH-quinone oxidoreductase subunit K: nuoK (IS481_11280); NADH-quinone oxidoreductase subunit L: nuoL (IS481_11275); NADH-quinone oxidoreductase subunit M: IS481_11270; NADH-quinone oxidoreductase subunit N: nuoN (IS481_11265).
* D-Ribose 5-phosphate <=> 5-Phospho-alpha-D-ribose 1-diphosphate. ATP + D-Ribose 5-phosphate <=> AMP + 5-Phospho-alpha-D-ribose 1-diphosphate (R01049, EC 2.7.6.1). Catalysed by ribose-phosphate pyrophosphokinase: IS481_14640.
* Thiosulfate <=> Sulfate. Thiosulfate + 5 H2O + 8 Ferricytochrome c <=> 2 Sulfate + 8 Ferrocytochrome c + 10 H+ (R10151). Catalysed by sulfur-oxidizing protein SoxY: soxY (IS481_10030); sulfur-oxidizing protein SoxZ: soxZ (IS481_10025).
* Hydrogen sulfide <=> Sulfur. Hydrogen sulfide + 2 Ferricytochrome c <=> Sulfur + 2 Ferrocytochrome c + 2 H+ (R09499, EC 1.8.2.3). Catalysed by sulfide dehydrogenase [flavocytochrome c] flavoprotein chain: IS481_02045; cytochrome subunit of sulfide dehydrogenase: IS481_02040.
* 2-Oxoadipate <=> Glutaryl-CoA. 2-Oxoadipate + CoA + NAD+ <=> Glutaryl-CoA + CO2 + NADH + H+ (R01933, EC 1.2.1.-). Catalysed by dihydrolipoyl dehydrogenase: lpdA; 2-oxoglutarate dehydrogenase E2 component (dihydrolipoamide succinyltransferase): odhB.
* Malonyl-[acyl-carrier protein] + Hexadecanoyl-[acp] <=> 3-Oxostearoyl-[acp]. Hexadecanoyl-[acp] + Malonyl-[acyl-carrier protein] <=> 3-Oxostearoyl-[acp] + Acyl-carrier protein + CO2 (R07762, EC 2.3.1.179). Catalysed by 3-oxoacyl-[acyl-carrier-protein] synthase II: fabF.
* 3-Oxostearoyl-[acp] <=> (3R)-3-Hydroxyoctadecanoyl-[acyl-carrier protein]. 3-Oxostearoyl-[acp] + NADPH + H+ <=> (3R)-3-Hydroxyoctadecanoyl-[acyl-carrier protein] + NADP+ (R07763, EC 1.1.1.100). Catalysed by 3-oxoacyl-[acyl-carrier protein] reductase: fabG, IS481_04235, IS481_05955.
* (3R)-3-Hydroxyoctadecanoyl-[acyl-carrier protein] <=> (2E)-Octadecenoyl-[acp]. (3R)-3-Hydroxyoctadecanoyl-[acyl-carrier protein] <=> (2E)-Octadecenoyl-[acp] + H2O (R07764, EC 2.3.1.-, 4.2.1.-). Catalysed by 3-hydroxyacyl-[acyl-carrier-protein] dehydratase: fabZ.
* (2E)-Octadecenoyl-[acp] <=> Octadecanoyl-[acyl-carrier protein]. (2E)-Octadecenoyl-[acp] + NADH + H+ <=> Octadecanoyl-[acyl-carrier protein] + NAD+ (R07765, EC 1.3.1.9). Catalysed by enoyl-[acyl-carrier protein] reductase I: fabI.
* Retinol <=> Retinal. Retinol + NAD+ <=> Retinal + NADH + H+ (R02124, EC 1.1.1.1). Catalysed by S-(hydroxymethyl)glutathione dehydrogenase / alcohol dehydrogenase: IS481_06690; alcohol dehydrogenase, propanol-preferring: IS481_00340.
* CoA <=> Acyl-carrier protein. CoA + Apo-[acyl-carrier protein] <=> Adenosine 3',5'-bisphosphate + Acyl-carrier protein (R01625, EC 2.7.8.7, 2.7.8.-). Catalysed by holo-[acyl-carrier protein] synthase: IS481_04665; 4'-phosphopantetheinyl transferase: IS481_07315.
* Acetyl-CoA <=> Malonyl-CoA. Malonyl-CoA <=> Acetyl-CoA + CO2 (R00233, EC 4.1.1.9). Catalysed by malonyl-CoA decarboxylase: IS481_13165.
* Acetoacetyl-CoA <=> Acetoacetate. Succinyl-CoA + Acetoacetate <=> Succinate + Acetoacetyl-CoA (R00410, EC 2.8.3.5). Catalysed by 3-oxoacid CoA-transferase subunit A: IS481_11145; 3-oxoacid CoA-transferase subunit B: IS481_11140.
* Acetoacetyl-CoA <=> Acetoacetate. ATP + Acetoacetate + CoA <=> AMP + Diphosphate + Acetoacetyl-CoA (R01357, EC 6.2.1.16). Catalysed by acetoacetyl-CoA synthetase: IS481_08920.
* (R)-3-Hydroxybutanoyl-CoA <=> Poly-beta-hydroxybutyrate. n (R)-3-Hydroxybutanoyl-CoA <=> Poly-beta-hydroxybutyrate + n CoA (R04254, EC 2.3.1.304). Catalysed by poly[(R)-3-hydroxyalkanoate] polymerase subunit PhaC: IS481_00330, phaC (IS481_08630).
* Poly-beta-hydroxybutyrate <=> (R)-3-((R)-3-Hydroxybutanoyloxy)butanoate. Poly-beta-hydroxybutyrate + H2O <=> Poly[(R)-3-hydroxybutanoate]x + (R)-3-((R)-3-Hydroxybutanoyloxy)butanoate (R05118, EC 3.1.1.75). Catalysed by poly(3-hydroxybutyrate) depolymerase: IS481_07130.
* 3-Oxopropanoate <=> beta-Alanine. L-Alanine + 3-Oxopropanoate <=> Pyruvate + beta-Alanine (R00907, EC 2.6.1.18). Catalysed by beta-alanine--pyruvate transaminase: IS481_08260.
* Methylmalonate <=> (R)-Methylmalonyl-CoA. Methylmalonate + CoA + ATP <=> (R)-Methylmalonyl-CoA + AMP + Diphosphate (R03383, EC 6.2.1.-). Catalysed by malonyl-CoA/methylmalonyl-CoA synthetase: IS481_13155.
* Propanoyl-CoA <=> 2-Methylacetoacetyl-CoA. Propanoyl-CoA + Acetyl-CoA <=> CoA + 2-Methylacetoacetyl-CoA (R00927, EC 2.3.1.16). Catalysed by acetyl-CoA acyltransferase: IS481_04280.
* 2,5-Dichloro-4-oxohex-2-enedioate <=> 2,5-Dichloro-carboxymethylenebut-2-en-4-olide. 2,5-Dichloro-carboxymethylenebut-2-en-4-olide + H2O <=> 2,5-Dichloro-4-oxohex-2-enedioate (R06835, EC 3.1.1.45). Catalysed by carboxymethylenebutenolidase: IS481_12990.
* L-Glutamate <=> L-Glutamine. L-Glutamine + H2O <=> L-Glutamate + Ammonia (R00256, EC 3.5.1.2, 6.3.5.5). Catalysed by glutaminase: IS481_16815; carbamoyl-phosphate synthase large subunit: carB; carbamoyl-phosphate synthase small subunit: carA.
* L-Glutamate <=> D-Glutamate (R00260, EC 5.1.1.3). Catalysed by glutamate racemase: murI (IS481_10845).
* 2-Oxoglutarate <=> L-Glutamate. 2 L-Glutamate + NADP+ <=> L-Glutamine + 2-Oxoglutarate + NADPH + H+ (R00114, EC 1.4.1.13). Catalysed by glutamate synthase (NADPH) large chain: IS481_03540; glutamate synthase (NADPH) small chain: IS481_03545.
* L-Glutamate <=> (S)-1-Pyrroline-5-carboxylate. (S)-1-Pyrroline-5-carboxylate + NAD+ + 2 H2O <=> L-Glutamate + NADH + H+ (R00707, EC 1.2.1.88). Catalysed by RHH-type transcriptional regulator, proline utilization regulon repressor / proline dehydrogenase / delta 1-pyrroline-5-carboxylate dehydrogenase: IS481_17220.
* 2-Oxoglutarate <=> L-Glutamate. L-Glutamate + NAD+ + H2O <=> 2-Oxoglutarate + Ammonia + NADH + H+ (R00243, EC 1.4.1.3). Catalysed by glutamate dehydrogenase (NAD(P)+): IS481_05530.
* Glyoxylate <=> Glycolate. Glycolate + NADP+ <=> Glyoxylate + NADPH + H+ (R00465, EC 1.1.1.79). Catalysed by glyoxylate/hydroxypyruvate/2-ketogluconate reductase: IS481_07520; glyoxylate/hydroxypyruvate reductase: IS481_01735.
* L-erythro-4-Hydroxyglutamate <=> L-1-Pyrroline-3-hydroxy-5-carboxylate. L-1-Pyrroline-3-hydroxy-5-carboxylate + NAD+ + 2 H2O <=> L-erythro-4-Hydroxyglutamate + NADH + H+ (R04444, EC 1.2.1.88). Catalysed by RHH-type transcriptional regulator, proline utilization regulon repressor / proline dehydrogenase / delta 1-pyrroline-5-carboxylate dehydrogenase: IS481_17220.
* L-erythro-4-Hydroxyglutamate <=> L-1-Pyrroline-3-hydroxy-5-carboxylate. L-1-Pyrroline-3-hydroxy-5-carboxylate + NADP+ + 2 H2O <=> L-erythro-4-Hydroxyglutamate + NADPH + H+ (R04445, EC 1.2.1.88). Catalysed by RHH-type transcriptional regulator, proline utilization regulon repressor / proline dehydrogenase / delta 1-pyrroline-5-carboxylate dehydrogenase: IS481_17220.
* L-erythro-4-Hydroxyglutamate <=> L-4-Hydroxyglutamate semialdehyde. L-erythro-4-Hydroxyglutamate + NADH + H+ <=> L-4-Hydroxyglutamate semialdehyde + NAD+ + H2O (R05051, EC 1.2.1.88). Catalysed by RHH-type transcriptional regulator, proline utilization regulon repressor / proline dehydrogenase / delta 1-pyrroline-5-carboxylate dehydrogenase: IS481_17220.
* (4R)-4-Hydroxy-2-oxoglutarate <=> L-erythro-4-Hydroxyglutamate. D-Aspartate + (4R)-4-Hydroxy-2-oxoglutarate <=> Oxaloacetate + L-erythro-4-Hydroxyglutamate (R05053, EC 2.6.1.21). Catalysed by D-alanine transaminase: IS481_03275.
* Glyoxylate <=> Glycolate. Glycolate + Acceptor <=> Glyoxylate + Reduced acceptor (R00476, EC 1.1.99.14). Catalysed by glycolate dehydrogenase FAD-linked subunit: IS481_16640; glycolate dehydrogenase FAD-binding subunit: glcE; glycolate dehydrogenase iron-sulfur subunit: glcF.
* Glycine <=> L-Threonine. L-Threonine <=> Glycine + Acetaldehyde (R00751, EC 4.1.2.48). Catalysed by threonine aldolase: IS481_11190.
* L-Aspartate <=> D-Aspartate (R00491, EC 5.1.1.13). Catalysed by aspartate racemase: IS481_12895.
* Pyruvate <=> (S)-Lactate. (S)-Lactate + 2 Ferricytochrome c <=> Pyruvate + 2 Ferrocytochrome c + 2 H+ (R00196, EC 1.1.2.3). Catalysed by L-lactate dehydrogenase (cytochrome): IS481_13060.
* Acetate <=> Acetyl-CoA. ATP + Acetate + CoA <=> ADP + Acetyl-CoA + Orthophosphate (R00229, EC 6.2.1.13). Catalysed by acetate---CoA ligase (ADP-forming): IS481_04410.
* Acetate <=> Acetyl adenylate. ATP + Acetate <=> Diphosphate + Acetyl adenylate (R00316, EC 6.2.1.1). Catalysed by acetyl-CoA synthetase: IS481_05420, acs.
* Acetyl adenylate <=> Acetyl-CoA. Acetyl adenylate + CoA <=> AMP + Acetyl-CoA (R00236, EC 6.2.1.1). Catalysed by acetyl-CoA synthetase: IS481_05420, acs.
* Acetaldehyde <=> Acetate. Acetaldehyde + NAD+ + H2O <=> Acetate + NADH + H+ (R00710, EC 1.2.1.3). Catalysed by aldehyde dehydrogenase (NAD+): IS481_04230.
* Acetaldehyde <=> Acetate. Acetaldehyde + NADP+ + H2O <=> Acetate + NADPH + H+ (R00711, EC 1.2.1.-). Catalysed by aldehyde dehydrogenase: IS481_02455.
* Pyruvate <=> (R)-Lactate. (R)-Lactate + 2 Ferricytochrome c <=> Pyruvate + 2 Ferrocytochrome c + 2 H+ (R00197, EC 1.1.2.4). Catalysed by D-lactate dehydrogenase (cytochrome): IS481_18120.
* Pyruvate <=> Acetyl-CoA. Pyruvate + CoA + NAD+ <=> Acetyl-CoA + CO2 + NADH + H+ (R00209, EC 1.2.1.104). Catalysed by pyruvate dehydrogenase E1 component: aceE (IS481_07395); dihydrolipoyl dehydrogenase: lpdA; pyruvate dehydrogenase E2 component (dihydrolipoyllysine-residue acetyltransferase): aceF (IS481_07400).
* Pyruvate <=> L-Cysteine. L-Cysteine + H2O <=> Hydrogen sulfide + Pyruvate + Ammonia (R00782, EC 4.4.1.13). Catalysed by cysteine-S-conjugate beta-lyase: IS481_08370.
* L-Cystine <=> Thiocysteine. L-Cystine + H2O <=> Pyruvate + Ammonia + Thiocysteine (R02408, EC 4.4.1.13). Catalysed by cysteine-S-conjugate beta-lyase: IS481_08370.
* Pyruvate <=> D-Alanine. D-Alanine + 2-Oxoglutarate <=> Pyruvate + D-Glutamate (R01148, EC 2.6.1.21). Catalysed by D-alanine transaminase: IS481_03275.
* D-Alanine <=> D-Alanyl-D-alanine. ATP + 2 D-Alanine <=> ADP + Orthophosphate + D-Alanyl-D-alanine (R01150, EC 6.3.2.4). Catalysed by D-alanine-D-alanine ligase: IS481_14115.
* Pyruvate <=> D-Alanine. D-Amino acid + Pyruvate <=> 2-Oxo acid + D-Alanine (R01344, EC 2.6.1.21). Catalysed by D-alanine transaminase: IS481_03275.
* Pyruvate <=> Mercaptopyruvate. Mercaptopyruvate + Thioredoxin <=> Hydrogen sulfide + Pyruvate + Thioredoxin disulfide (R03105, EC 2.8.1.2). Catalysed by thiosulfate/3-mercaptopyruvate sulfurtransferase: IS481_12975.
* L-Cysteine + [Enzyme]-cysteine <=> [Enzyme]-S-sulfanylcysteine. [Enzyme]-cysteine + L-Cysteine <=> [Enzyme]-S-sulfanylcysteine + L-Alanine (R07460, EC 2.8.1.7). Catalysed by cysteine desulfurase: IS481_07155.
* Phosphoenolpyruvate <=> Pyruvate. Nucleoside triphosphate + Pyruvate <=> NDP + Phosphoenolpyruvate (R02320, EC 2.7.1.40). Catalysed by pyruvate kinase: pyk.
* Oxaloacetate <=> L-Aspartate. L-Aspartate + H2O + Oxygen <=> Oxaloacetate + Ammonia + Hydrogen peroxide (R00357, EC 1.4.3.16). Catalysed by L-aspartate oxidase: nadB.
* 2-Oxoglutarate <=> Succinyl-CoA. 2-Oxoglutarate + CoA + NAD+ <=> Succinyl-CoA + CO2 + NADH + H+ (R08549, EC 1.2.1.105). Catalysed by 2-oxoglutarate dehydrogenase E1 component: IS481_10015; dihydrolipoyl dehydrogenase: lpdA; 2-oxoglutarate dehydrogenase E2 component (dihydrolipoamide succinyltransferase): odhB.
* D-Glutamate <=> D-Glutamine. D-Glutamine + H2O <=> D-Glutamate + Ammonia (R01579, EC 3.5.1.2). Catalysed by glutaminase: IS481_16815.
* trans,trans-Farnesyl diphosphate <=> Squalene. 2 trans,trans-Farnesyl diphosphate + NADPH + H+ <=> Squalene + 2 Diphosphate + NADP+ (R06223, EC 2.5.1.21). Catalysed by farnesyl-diphosphate farnesyltransferase: IS481_08960.
* Long-chain acyl-[acyl-carrier protein] <=> 5'-Methylthioadenosine. Acyl-[acyl-carrier protein] + S-Adenosyl-L-methionine <=> Acyl-carrier protein + 5'-Methylthioadenosine + N-Acyl-L-homoserine lactone (R08940, EC 2.3.1.184). Catalysed by acyl homoserine lactone synthase: IS481_00715.
* 4-Hydroxybutanoic acid <=> Succinate semialdehyde. 4-Hydroxybutanoic acid + NAD+ <=> Succinate semialdehyde + NADH + H+ (R01644, EC 1.1.1.61). Catalysed by 4-hydroxybutyrate dehydrogenase: IS481_09110.
* 2-Hydroxy-2,4-pentadienoate <=> 2-Hydroxy-6-oxonona-2,4-diene-1,9-dioate. 2-Hydroxy-2,4-pentadienoate + Succinate <=> 2-Hydroxy-6-oxonona-2,4-diene-1,9-dioate + H2O (R02603, EC 3.7.1.14). Catalysed by 2-hydroxy-6-oxonona-2,4-dienedioate hydrolase: IS481_17650.
* 2-Hydroxy-2,4-pentadienoate <=> 2-Hydroxy-6-oxoocta-2,4,7-trienoate. 2-Hydroxy-6-oxoocta-2,4,7-trienoate + H2O <=> 2-Hydroxy-2,4-pentadienoate + Acrylic acid (R05362, EC 3.7.1.9). Catalysed by 2-hydroxymuconate-semialdehyde hydrolase: IS481_10525.
* 2-Hydroxy-6-oxoocta-2,4,7-trienoate <=> 3-Vinylcatechol. 3-Vinylcatechol + Oxygen <=> 2-Hydroxy-6-oxoocta-2,4,7-trienoate (R05404, EC 1.13.11.2). Catalysed by catechol 2,3-dioxygenase: IS481_10510.
* 2-Methylpropanoyl-CoA <=> 2-Methylprop-2-enoyl-CoA. 2-Methylpropanoyl-CoA + Acceptor <=> 2-Methylprop-2-enoyl-CoA + Reduced acceptor (R02661, EC 1.3.8.1, 1.3.8.5, 1.3.8.7). Catalysed by butyryl-CoA dehydrogenase: IS481_02740; acyl-CoA dehydrogenase: IS481_02915, IS481_03000, IS481_03005, IS481_08090, IS481_17600; short-chain 2-methylacyl-CoA dehydrogenase: IS481_03160.
* 2-Methylprop-2-enoyl-CoA <=> (S)-3-Hydroxyisobutyryl-CoA. 2-Methylprop-2-enoyl-CoA + H2O <=> (S)-3-Hydroxyisobutyryl-CoA (R04224, EC 4.2.1.17). Catalysed by enoyl-CoA hydratase: IS481_04495.
* (S)-3-Hydroxyisobutyrate <=> (S)-Methylmalonate semialdehyde. (S)-3-Hydroxyisobutyrate + NAD+ <=> (S)-Methylmalonate semialdehyde + NADH + H+ (R05066, EC 1.1.1.31). Catalysed by 3-hydroxyisobutyrate dehydrogenase: IS481_17190.
* (S)-Methylmalonate semialdehyde <=> Propanoyl-CoA. (S)-Methylmalonate semialdehyde + CoA + NAD+ <=> Propanoyl-CoA + CO2 + NADH + H+ (R00935, EC 1.2.1.27). Catalysed by malonate-semialdehyde dehydrogenase (acetylating) / methylmalonate-semialdehyde dehydrogenase: IS481_17710.
* (S)-Methylmalonate semialdehyde <=> Methylmalonate. (S)-Methylmalonate semialdehyde + NAD+ + H2O <=> Methylmalonate + NADH + H+ (R03869, EC 1.2.1.3). Catalysed by aldehyde dehydrogenase (NAD+): IS481_04230.
* (S)-Methylmalonate semialdehyde <=> L-3-Aminoisobutanoate. L-Alanine + (S)-Methylmalonate semialdehyde <=> Pyruvate + L-3-Aminoisobutanoate (R04187, EC 2.6.1.18). Catalysed by beta-alanine--pyruvate transaminase: IS481_08260.
* (9Z,12Z,15Z)-Octadecatrienoic acid <=> Phosphatidylcholine. Phosphatidylcholine + H2O <=> 1-Acyl-sn-glycero-3-phosphocholine + (9Z,12Z,15Z)-Octadecatrienoic acid (R07859, EC 3.1.1.4). Catalysed by phospholipase A1/A2: IS481_16250.
* (9Z,12Z,15Z)-Octadecatrienoic acid <=> Phosphatidylcholine. Phosphatidylcholine + H2O <=> 2-Acyl-sn-glycero-3-phosphocholine + (9Z,12Z,15Z)-Octadecatrienoic acid (R07860, EC 3.1.1.32). Catalysed by phospholipase A1/A2: IS481_16250.
* D-Phenylalanine <=> Phenylpyruvate. D-Phenylalanine + H2O + Quinone <=> Phenylpyruvate + Ammonia + Hydroquinone (R01374, EC 1.4.5.1). Catalysed by D-amino-acid dehydrogenase: IS481_04790, IS481_09855, IS481_17435.
* Phenylpyruvate <=> 2-Hydroxyphenylacetate. Phenylpyruvate + Oxygen <=> 2-Hydroxyphenylacetate + CO2 (R01372, EC 1.13.11.27). Catalysed by 4-hydroxyphenylpyruvate dioxygenase: hppD.
* D-Phenylalanine <=> Phenylpyruvate. D-Phenylalanine + 2-Oxoglutarate <=> Phenylpyruvate + D-Glutamate (R01582, EC 2.6.1.21). Catalysed by D-alanine transaminase: IS481_03275.
* 2,5-Dihydroxybenzoate <=> Maleylpyruvate. 2,5-Dihydroxybenzoate + Oxygen <=> Maleylpyruvate (R02656, EC 1.13.11.4). Catalysed by gentisate 1,2-dioxygenase: IS481_04390, IS481_16035, IS481_16080, IS481_17585.
* Maleylpyruvate <=> 3-Fumarylpyruvate (R03868, EC 5.2.1.4). Catalysed by maleylpyruvate isomerase: maiA (IS481_16025).
* 3-Fumarylpyruvate <=> Fumarate + Pyruvate. 3-Fumarylpyruvate + H2O <=> Fumarate + Pyruvate (R01085, EC 3.7.1.20). Catalysed by fumarylpyruvate hydrolase: IS481_08605, IS481_16030.
* L-Phenylalanine <=> 2-Phenylacetamide. L-Phenylalanine + Oxygen <=> 2-Phenylacetamide + CO2 (R00698, EC 1.11.1.21). Catalysed by catalase-peroxidase: katG (IS481_16305).
* L-Phenylalanine <=> L-Tyrosine. Tetrahydrobiopterin + L-Phenylalanine + Oxygen <=> Dihydrobiopterin + L-Tyrosine + H2O (R01795, EC 1.14.16.1). Catalysed by phenylalanine-4-hydroxylase: IS481_15295.
